SRR9222002.asm1 (Gibbons-Lab/2021_microbiome_course_data): Vitamins and Cofactor Biosynthesis
Organism: an organism or community that the file does not name
6 reactions and 4 genes.
The model file names no subsystems; reactions are grouped by the subsystem or pathway that their identifiers have in BiGG, VMH, KEGG or MetaCyc, so a group may be only a fragment of its pathway.

- Adenosyl-cobyric acid + 1-Aminopropan-2-ol + ATP => Adenosyl cobinamide + ADP + H+ + Phosphate in the cytosol. Adenosylcobinamide-phosphate synthase (EC 6.3.1.10), encoded by k141_52_6 or (k141_31_80 and k141_52_6).
- Adenosyl-cobyric acid + D-1-Aminopropan-2-ol O-phosphate + ATP => Adenosyl cobinamide phosphate + ADP + H+ + Phosphate in the cytosol. Adenosylcobinamide-phosphate synthase (EC 6.3.1.10), encoded by k141_52_6 or (k141_31_80 and k141_52_6).
- 4-Amino-5-hydroxymethyl-2-methylpyrimidine + CTP => 4-Amino-2-methyl-5-phosphomethylpyrimidine + CDP + H+ in the cytosol. Hydroxymethylpyrimidine kinase (CTP), encoded by k141_69_65.
- 4-Amino-5-hydroxymethyl-2-methylpyrimidine + UTP => 4-Amino-2-methyl-5-phosphomethylpyrimidine + H+ + UDP in the cytosol. Hydroxymethylpyrimidine kinase (UTP), encoded by k141_69_65.
- 4-Amino-5-hydroxymethyl-2-methylpyrimidine + GTP => 4-Amino-2-methyl-5-phosphomethylpyrimidine + GDP + H+ in the cytosol. Hydroxymethylpyrimidine kinase (GTP), encoded by k141_69_65.
- D-4'-Phosphopantothenate + CTP + L-Cysteine => N-((R)-4-Phosphopantothenoyl)-L-cysteine + CDP + H+ + Phosphate in the cytosol. Phosphopantothenate-cysteine ligase (EC 6.3.2.5), encoded by k141_20_9.

Genes: k141_52_6, k141_31_80, k141_69_65, k141_20_9